Valine, Leucine, and Isoleucine Metabolism in Escherichia coli (genome 562.63869)
Subsystem of BiGGr 562_63869, a genome-scale metabolic model of Escherichia coli (genome 562.63869). It holds 16 reactions and 15 genes.
The model file names no subsystems; reactions are grouped by the subsystem or pathway that their identifiers have in BiGG, VMH, KEGG or MetaCyc, so a group may be only a fragment of its pathway.

- (2R,3S)-3-isopropylmalate(2-) + NAD(1-) -> (2S)-2-isopropyl-3-oxosuccinate(2-) + hydron + NADH(2-) in the cytosol. 3-isopropylmalate dehydrogenase (EC 1.1.1.85), encoded by HJCGBEEI_00098 or HJCGBEEI_01920. Rhea 10892.
- (2S)-2-isopropyl-3-oxosuccinate(2-) + hydron -> 4-methyl-2-oxopentanoate + carbon dioxide in the cytosol. 2-Oxo-4-methyl-3-carboxypentanoate decarboxylation (EC 1.1.1.85), spontaneous (no gene). Rhea 25078.
- 4-methyl-2-oxopentanoate + L-glutamate(1-) -> 2-oxoglutarate(2-) + L-leucine zwitterion in the cytosol. leucine transaminase (irreversible) (EC 2.6.1.42, 2.6.1.6, 2.6.1.67), encoded by HJCGBEEI_04100 or HJCGBEEI_04408. Rhea 18321.
- 2-oxoglutarate(2-) + L-isoleucine zwitterion <-> (S)-3-methyl-2-oxovalerate + L-glutamate(1-) in the cytosol. isoleucine transaminase (EC 2.6.1.42), encoded by HJCGBEEI_04100. Rhea 24801.
- 2-oxoglutarate(2-) + L-valine zwitterion <-> 3-methyl-2-oxobutanoate + L-glutamate(1-) in the cytosol. valine transaminase (EC 2.6.1.42, 2.6.1.6), encoded by HJCGBEEI_04100. Rhea 24813.
- 3-methyl-2-oxobutanoate + acetyl-CoA(4-) + water -> (2S)-2-isopropylmalate(2-) + coenzyme A(4-) + hydron in the cytosol. 2-isopropylmalate synthase (EC 2.3.3.13), encoded by HJCGBEEI_00099. Rhea 21524.
- 2-isopropylmaleate(2-) + water <-> (2S)-2-isopropylmalate(2-) in the cytosol. 2-isopropylmalate hydratase (EC 4.2.1.33), encoded by GAP. Rhea 16293.
- 2-oxobutanoate + hydron + pyruvate -> (S)-2-acetyl-2-hydroxybutanoate + carbon dioxide in the cytosol. 2-aceto-2-hydroxybutanoate synthase (EC 2.2.1.6), encoded by (HJCGBEEI_03996 and HJCGBEEI_03998) or (HJCGBEEI_00102 and HJCGBEEI_00103). Rhea 27654.
- (S)-2-acetyl-2-hydroxybutanoate + hydron + NADPH(4-) <-> (2R,3R)-2,3-dihydroxy-3-methylpentanoate + NADP(3-) in the cytosol. ketol-acid reductoisomerase (2-Acetolactate) (EC 1.1.1.86), encoded by HJCGBEEI_04106. Rhea 13493.
- (2R,3R)-2,3-dihydroxy-3-methylpentanoate -> (S)-3-methyl-2-oxovalerate + water in the cytosol. Dihydroxy-acid dehydratase (2,3-dihydroxy-3-methylpentanoate) (EC 4.2.1.9), encoded by HJCGBEEI_04102. Rhea 27694.
- (R)-2,3-dihydroxy-3-methylbutanoate + NADP(3-) <-> (2S)-2-hydroxy-2-methyl-3-oxobutanoate + hydron + NADPH(4-) in the cytosol. ketol-acid reductoisomerase (2,3-dihydroxy-3-methylbutanoate) (EC 1.1.1.383, 1.1.1.86), encoded by HJCGBEEI_04106. Rhea 22068.
- hydron + 2 pyruvate -> (2S)-2-hydroxy-2-methyl-3-oxobutanoate + carbon dioxide in the cytosol. acetolactate synthase (EC 2.2.1.6), encoded by (HJCGBEEI_00102 and HJCGBEEI_00103) or (HJCGBEEI_03996 and HJCGBEEI_03998). Rhea 25249.
- 3-methyl-2-oxobutanoate + L-alanine <-> pyruvate + L-valine zwitterion in the cytosol. Valine-pyruvate aminotransferase (EC 2.6.1.66), encoded by HJCGBEEI_03884. Rhea 22912.
- (R)-2,3-dihydroxy-3-methylbutanoate -> 3-methyl-2-oxobutanoate + water in the cytosol. dihydroxy-acid dehydratase (2,3-dihydroxy-3-methylbutanoate) (EC 4.2.1.9), encoded by HJCGBEEI_04102. Rhea 24809.
- L-threonine zwitterion -> 2-oxobutanoate + ammonium in the cytosol. L-threonine deaminase (EC 4.3.1.19), encoded by HJCGBEEI_04104 or HJCGBEEI_03381. Rhea 22108.
- (2R,3S)-3-isopropylmalate(2-) <-> 2-isopropylmaleate(2-) + water in the cytosol. 3-isopropylmalate dehydratase (EC 4.2.1.33), encoded by GAP. Rhea 10676.

Genes: HJCGBEEI_04100, HJCGBEEI_03996, HJCGBEEI_03998, HJCGBEEI_00102, HJCGBEEI_00103, HJCGBEEI_04102, HJCGBEEI_04408, HJCGBEEI_00098, HJCGBEEI_01920, HJCGBEEI_04106, HJCGBEEI_00099, HJCGBEEI_04104, HJCGBEEI_03381, HJCGBEEI_03884, GAP